One subsystem of R_gnavus (DriesClose/Validation-PaRMMoSaHN), a genome-scale metabolic model of an organism or community that the file does not name: 24 reactions and 14 genes.

1. sucrose glucohydrolase, EC 3.2.1.26, 3.2.1.48
   H2O + Sucrose → D-Glucose + D-Fructose  (cytosol)
   Genes: BPNJPA_01005 or BPNJPA_02925 or BPNJPA_03020 or BPNJPA_04105 or BPNJPA_04510 or BPNJPA_11540 or BPNJPA_13030
   KEGG R00801, R06087; MetaNetX MNXR104638

2. ATP:D-glucose 6-phosphotransferase, EC 2.7.1.1, 2.7.1.2
   D-Glucose + ATP → H+ + ADP + D-glucose-6-phosphate  (cytosol)
   Genes: BPNJPA_02350 or BPNJPA_04840
   KEGG R00299; MetaNetX MNXR100612

3. alpha-D-Glucose 1-phosphate 1,6-phosphomutase, EC 5.4.2.2, 2.7.5.1
   Glucose-1-phosphate ⇌ D-glucose-6-phosphate  (cytosol)
   Genes: BPNJPA_02975
   KEGG R08639; MetaNetX MNXR102548

4. Amylomaltase (maltotriose), EC 2.4.1.25, 2.4.1.3
   Maltose + Amylotriose ⇌ D-Glucose + Maltotetraose  (cytosol)
   Genes: BPNJPA_01010
   MetaNetX MNXR95800

5. Amylomaltase (maltotetraose), EC 2.4.1.25, 2.4.1.3
   Maltose + Maltotetraose ⇌ D-Glucose + Maltopentaose  (cytosol)
   Genes: BPNJPA_01010
   MetaNetX MNXR95801

6. Amylomaltase (maltopentaose), EC 2.4.1.25, 2.4.1.3
   Maltose + Maltopentaose ⇌ D-Glucose + Maltohexaose  (cytosol)
   Genes: BPNJPA_01010
   MetaNetX MNXR95802

7. Amylomaltase (maltohexaose), EC 2.4.1.25, 2.4.1.3
   Maltose + Maltohexaose ⇌ D-Glucose + Maltoheptaose  (cytosol)
   Genes: BPNJPA_01010
   MetaNetX MNXR95803

8. D-Ribose 1,5-phosphomutase, EC 5.4.2.7, 2.7.5.6
   Ribose 1-phosphate ⇌ ribose-5-phosphate  (cytosol)
   Genes: BPNJPA_00425 or BPNJPA_02975
   MetaNetX MNXR106810

9. alpha-D-Hexose 1-phosphate 1,6-phosphomutase, EC 5.4.2.2, 2.7.5.1
   alpha-D-Hexose 1-phosphate ⇌ alpha-D-Hexose 6-phosphate  (cytosol)
   Genes: BPNJPA_02975
   KEGG R03319; MetaNetX MNXR108091

10. Maltodextrin glucosidase (maltotriose), EC 3.2.1.20
   H2O + Amylotriose → Maltose + D-Glucose  (cytosol)
   Genes: BPNJPA_01005 or BPNJPA_02925 or BPNJPA_04510
   MetaNetX MNXR101619

11. maltose glucohydrolase, EC 3.2.1.20
   H2O + Maltose → 2 D-Glucose  (cytosol)
   Genes: BPNJPA_01005 or BPNJPA_02925 or BPNJPA_04510
   KEGG R00028; MetaNetX MNXR101350

12. 1,4-alpha-D-Glucan:orthophosphate alpha-D-glucosyltransferase, EC 2.4.1.1
   Phosphate + Starch → Glucose-1-phosphate + Amylose  (cytosol)
   Genes: BPNJPA_01015 or BPNJPA_03640

13. glycogen phosphorylase, EC 2.4.1.1
   Phosphate + branching glycogen ⇌ Glucose-1-phosphate + glycogen(n-1)branch  (cytosol)
   Genes: BPNJPA_01015 or BPNJPA_03640

14. alpha-D-glucose 1,6-phosphomutase, EC 5.4.2.2, 2.7.5.1
   Glucose-1-phosphate ⇌ beta-D-Glucose 6-phosphate  (cytosol)
   Genes: BPNJPA_02975

15. Maltodextrin glucosidase (dextrin), EC 3.2.1.20
   5 H2O + Dextrin → 6 D-Glucose  (cytosol)
   Genes: BPNJPA_01005 or BPNJPA_02925 or BPNJPA_04510

16. maltose glucohydrolase, EC 3.2.1.20
   H2O + alpha-Maltose → 2 ALPHA-D-GLUCOSE  (cytosol)
   Genes: BPNJPA_01005 or BPNJPA_02925 or BPNJPA_04510

17. ATP:alpha-D-glucose 6-phosphotransferase, EC 2.7.1.1, 2.7.1.2
   ATP + ALPHA-D-GLUCOSE → H+ + ADP + 6-O-phosphonato-alpha-D-glucopyranose  (cytosol)
   Genes: BPNJPA_02350 or BPNJPA_04840

18. maltose glucohydrolase, EC 3.2.1.20
   H2O + beta-Maltose → 2 ALPHA-D-GLUCOSE  (cytosol)
   Genes: BPNJPA_01005 or BPNJPA_02925 or BPNJPA_04510

19. sucrose glucohydrolase, EC 3.2.1.20
   H2O + Sucrose → beta-D-Glucose + D-Fructose  (cytosol)
   Genes: BPNJPA_01005 or BPNJPA_02925 or BPNJPA_04510

20. ATP:beta-D-glucose 6-phosphotransferase, EC 2.7.1.1, 2.7.1.2
   beta-D-Glucose + ATP → H+ + ADP + beta-D-Glucose 6-phosphate  (cytosol)
   Genes: BPNJPA_02350 or BPNJPA_04840
   KEGG R01600; MetaNetX MNXR107081

21. sucrose glucohydrolase, EC 3.2.1.20
   H2O + Sucrose → D-Fructose + ALPHA-D-GLUCOSE  (cytosol)
   Genes: BPNJPA_01005 or BPNJPA_02925 or BPNJPA_04510

22. D-Ribose 1,5-phosphomutase, EC 5.4.2.7, 2.7.5.6
   Ribose 1-phosphate ⇌ alpha-D-Ribose 5-phosphate  (cytosol)
   Genes: BPNJPA_00425 or BPNJPA_02975

23. R06185, EC 2.4.1.1
   Phosphate + Dextrin → Glucose-1-phosphate + Amylose  (cytosol)
   Genes: BPNJPA_01015 or BPNJPA_03640

24. maltodextrin glucosidase, EC 3.2.1.20
   3 H2O + Maltodextrin → 4 D-Glucose  (cytosol)
   Genes: BPNJPA_01005 or BPNJPA_02925 or BPNJPA_04510

Subsystem: glycogen degradation I